arsenate detoxification I in an organism or community that the file does not name
Subsystem of output_pathwaytools_IAI1 (PaulineGHG/aucomana), a genome-scale metabolic model of an organism or community that the file does not name. It holds 3 reactions and 2 genes.

1. phosphate transporter subunit; ATP-binding component of ABC superfamily (RXN-22326)
   ATP [cytosol] + H2O [cytosol] + arsenate [extracellular] → arsenate [cytosol] + ADP [cytosol] + phosphate [cytosol] + H+ [cytosol]
   Genes: ECIAI1_3905

2. arsenate reductase (RXN-982)
   arsenate + glutathione + a glutaredoxin dithiol + 2 H+ → arsenous acid + a [glutaredoxin]-glutathione disulfide + H2O  (cytosol)
   Genes: ECIAI1_3650

3. RXN-21019
   arsenous acid + 3 glutathione → arsenic triglutathione + 3 H2O  (cytosol)

Genes: ECIAI1_3905, ECIAI1_3650